SRR9220395.asm1 (Gibbons-Lab/2021_microbiome_course_data): Methionine Metabolism
Organism: an organism or community that the file does not name
26 reactions and 19 genes.
The model file names no subsystems; reactions are grouped by the subsystem or pathway that their identifiers have in BiGG, VMH, KEGG or MetaCyc, so a group may be only a fragment of its pathway.

1. Acireductone dioxygenase, EC 1.13.11.54
   1,2-Dihydroxy-5-(methylthio)pent-1-en-3-one + O2 -> 4-Methylthio-2-oxobutanoate + Formate + H+  (cytosol)

2. Methionine transaminase, EC 2.6.1.5, 2.6.1.57
   4-Methylthio-2-oxobutanoate + L-Glutamate <-> 2-Oxoglutarate + H+ + L-Methionine  (cytosol)
   Genes: k141_197_15

3. Methionine adenosyltransferase, EC 2.5.1.6
   ATP + H2O + L-Methionine -> S-Adenosyl-L-methionine + Phosphate + Diphosphate  (cytosol)
   Genes: k141_220_29 or k141_91_1 or (k141_220_29 and k141_91_1)

4. Cytosine 5 methyltransferase, EC 2.1.1.37
   S-Adenosyl-L-methionine + Cytosine <-> 5-Methylcytosine + S-Adenosyl-L-homocysteine + H+  (cytosol)

5. S-adenosylhomocysteine nucleosidase, EC 3.2.2.9
   S-Adenosyl-L-homocysteine + H2O -> Adenine + S-Ribosyl-L-homocysteine  (cytosol)
   Genes: k141_166_14

6. S-ribosylhomocysteine cleavage enzyme, EC 4.4.1.21
   S-Ribosyl-L-homocysteine -> 4,5-dihydroxy-2,3-pentanedione + L-Homocysteine  (cytosol)
   Genes: k141_197_2

7. 4,5-dihydroxy-2,3-pentanedione cyclization (spontaneous)
   4,5-dihydroxy-2,3-pentanedione -> (2R,4S)-2-methyl-2,4-dihydroxydihydrofuran-3-one  (cytosol)
   Genes: none (spontaneous)

8. (2R,4S)-2-methyl-2,3,3,4-tetrahydroxytetrahydrofuran synthesis (spontaneous)
   H2O + (2R,4S)-2-methyl-2,4-dihydroxydihydrofuran-3-one -> (2R,4S)-2-methyl-2,3,3,4-tetrahydroxytetrahydrofuran  (cytosol)
   Genes: none (spontaneous)

9. Adenosylhomocysteinase, EC 3.3.1.1
   S-Adenosyl-L-homocysteine + H2O <-> Adenosine + L-Homocysteine  (cytosol)
   Genes: k141_166_14

10. Cystathionine beta synthase, EC 4.2.1.22
   L-Homocysteine + L-Serine -> L-Cystathionine + H2O  (cytosol)
   Genes: k141_197_4

11. Cystathionine g lyase, EC 4.4.1.1
   L-Cystathionine + H2O -> 2-Oxobutanoate + L-Cysteine + Ammonium  (cytosol)
   Genes: k141_197_3 or k141_6_2

12. Metb1 (rev), EC 2.5.1.48
   O Acetyl L homoserine + L-Cysteine <-> Acetate + L-Cystathionine + H+  (cytosol)
   Genes: k141_197_3

13. Cystathionine b-lyase, EC 4.4.1.8
   L-Cystathionine + H2O -> L-Homocysteine + Ammonium + Pyruvate  (cytosol)
   Genes: k141_166_65 or k141_197_3 or k141_199_52 or k141_6_2

14. Homocysteine S-methyltransferase, EC 2.1.1.10
   S-Adenosyl-L-methionine + L-Homocysteine -> S-Adenosyl-L-homocysteine + H+ + L-Methionine  (cytosol)
   Genes: k141_185_15

15. Methionine g lyase, EC 4.4.1.11
   H2O + L-Methionine -> 2-Oxobutanoate + Methanethiol + Ammonium  (cytosol)
   Genes: k141_197_3 or k141_6_2

16. O acetylhomoserine  thiol  lyase, EC 2.5.1.49
   O Acetyl L homoserine + Methanethiol -> Acetate + H+ + L-Methionine  (cytosol)
   Genes: k141_46_49

17. MS_1
   L-Homocysteine + 5 Methyltetrahydropteroyltri L glutamate C25H36N8O12 <-> Tetrahydropteroyltri L glutamate C24H34N8O12 + L-Methionine  (cytosol)
   Genes: k141_166_58

18. O succinylhomoserine lyase  H2S, EC 2.5.1.-, 2.5.1.48
   Hydrogen sulfide + O-Succinyl-L-homoserine <-> L-Homocysteine + Succinate + H+  (cytosol)
   Genes: k141_197_3

19. O-succinylhomoserine lyase (H2S), EC 2.5.1.-, 2.5.1.48
   Hydrogen sulfide + O-Succinyl-L-homoserine <-> H+ + L-Homocysteine + Succinate  (cytosol)
   Genes: k141_197_3

20. Methionine synthase, EC 2.1.1.13
   5-Methyltetrahydrofolate + L-Homocysteine -> H+ + L-Methionine + 5,6,7,8-Tetrahydrofolate  (cytosol)

21. O-succinylhomoserine lyase (L-cysteine), EC 2.5.1.48
   L-Cysteine + O-Succinyl-L-homoserine -> L-Cystathionine + H+ + Succinate  (cytosol)
   Genes: k141_197_3 or k141_6_2

22. Homoserine O trans acetylase, EC 2.3.1.31
   Acetyl-CoA + L-Homoserine -> O Acetyl L homoserine + CoA  (cytosol)

23. O acetylhomoserine  thiol  lyase, EC 2.5.1.49
   O Acetyl L homoserine + Hydrogen sulfide -> Acetate + H+ + L-Homocysteine  (cytosol)
   Genes: k141_197_3

24. L-methionine-S-oxide reductase, EC 1.8.4.13, 1.8.4.14
   L-Methionine Sulfoxide + Reduced thioredoxin -> H2O + L-Methionine + Oxidized thioredoxin  (cytosol)
   Genes: k141_111_28 or k141_124_9 or k141_203_58 or k141_31_25 or k141_6_11 or k141_71_55 or (k141_111_28 and k141_124_9) or (k141_124_9 and k141_203_58) or (k141_124_9 and k141_31_25) or (k141_124_9 and k141_6_11)

25. L-methionine-R-sulfoxide reductase, EC 1.8.4.14
   L-methionine-R-sulfoxide + Reduced thioredoxin -> H2O + L-Methionine + Oxidized thioredoxin  (cytosol)
   Genes: k141_124_9 or k141_31_25 or k141_6_11 or k141_71_55 or (k141_124_9 and k141_31_25) or (k141_124_9 and k141_6_11) or (k141_124_9 and k141_71_55)

26. O succinylhomoserine lyase  elimination   reversible, EC 2.5.1.48, 4.2.99.9
   H2O + O-Succinyl-L-homoserine -> 2-Oxobutanoate + H+ + Ammonium + Succinate  (cytosol)
   Genes: k141_197_3